Lactobacillus sakei strain RI-409 (Tjmoutinho/Lactobacillus): Folate biosynthesis
Organism: Latilactobacillus sakei
9 reactions and 7 genes.
The model file names no subsystems; reactions are grouped by the subsystem or pathway that their identifiers have in BiGG, VMH, KEGG or MetaCyc, so a group may be only a fragment of its pathway.

- ATP + 6-hydroxymethyl dihydropterin <-> AMP + H+ + 2-Amino-4-hydroxy-6-hydroxymethyl-7-8-dihydropteridinediphosphate in the cytosol. ATP:2-amino-4-hydroxy-6-hydroxymethyl-7,8-dihydropteridine 6'-pyrophosphotransferase (EC 2.7.6.3), encoded by 1599__SBML_DOT'SBML_DOT__peg_._379.
- ABEE + 2-Amino-4-hydroxy-6-hydroxymethyl-7-8-dihydropteridinediphosphate -> PPi + H+ + Dihydropteroate in the cytosol. 2-amino-4-hydroxy-6-hydroxymethyl-7,8-dihydropteridine-diphosphate:4-aminobenzoate 2-amino-4-hydroxydihydropteridine-6-methenyltransferase (EC 2.5.1.15), encoded by 1599__SBML_DOT'SBML_DOT__peg_._382.
- ABEE + 6-hydroxymethyl dihydropterin <-> H2O + Dihydropteroate in the cytosol. 2-amino-4-hydroxy-6-hydroxymethyl-7,8-dihydropteridine:4-aminobenzoate 2-amino-4-hydroxydihydropteridine-6-methenyltransferase (EC 2.5.1.15), encoded by 1599__SBML_DOT'SBML_DOT__peg_._382.
- ATP + L-Glutamate + Dihydropteroate -> ADP + Phosphate + H+ + Dihydrofolate in the cytosol. 7,8-dihydropteroate:L-glutamate ligase (ADP-forming) (EC 6.3.2.12, 6.3.2.17), encoded by (1599__SBML_DOT'SBML_DOT__peg_._381 or 1599__SBML_DOT'SBML_DOT__peg_._812) and (1599__SBML_DOT'SBML_DOT__peg_._381 or 1599__SBML_DOT'SBML_DOT__peg_._812).
- H2O + GTP -> Formamidopyrimidine nucleoside triphosphate in the cytosol. GTP 8,9-hydrolase (EC 3.5.4.16), encoded by 1599__SBML_DOT'SBML_DOT__peg_._380 or (1599__SBML_DOT'SBML_DOT__peg_._1044 or 1599__SBML_DOT'SBML_DOT__peg_._754).
- H2O + Formamidopyrimidine nucleoside triphosphate <-> Formate + H+ + 2,5-Diaminopyrimidine nucleoside triphosphate in the cytosol. formamidopyrimidine nucleoside triphosphate amidohydrolase (EC 3.5.4.16), encoded by 1599__SBML_DOT'SBML_DOT__peg_._380 or (1599__SBML_DOT'SBML_DOT__peg_._1044 or 1599__SBML_DOT'SBML_DOT__peg_._754).
- 2,5-Diaminopyrimidine nucleoside triphosphate <-> 2,5-Diamino-6-(5'-triphosphoryl-3',4'-trihydroxy-2'-oxopentyl)- amino-4-oxopyrimidine in the cytosol. 2,5-Diaminopyrimidine nucleoside triphosphate mutase (EC 3.5.4.16), encoded by 1599__SBML_DOT'SBML_DOT__peg_._380 or (1599__SBML_DOT'SBML_DOT__peg_._1044 or 1599__SBML_DOT'SBML_DOT__peg_._754).
- 2,5-Diamino-6-(5'-triphosphoryl-3',4'-trihydroxy-2'-oxopentyl)- amino-4-oxopyrimidine -> H2O + 7,8-Dihydroneopterin 3'-triphosphate in the cytosol. 2-Amino-4-hydroxy-6-(erythro-1,2,3-trihydroxypropyl) dihydropteridine triphosphate hydrolase (EC 3.5.4.16), encoded by 1599__SBML_DOT'SBML_DOT__peg_._380 or (1599__SBML_DOT'SBML_DOT__peg_._1044 or 1599__SBML_DOT'SBML_DOT__peg_._754).
- ATP + L-Glutamate + Tetrahydrofolate -> ADP + Phosphate + H+ + THF-L-glutamate in the cytosol. Tetrahydrofolate:L-glutamate gamma-ligase (ADP-forming) (EC 6.3.2.17), encoded by (1599__SBML_DOT'SBML_DOT__peg_._381 or 1599__SBML_DOT'SBML_DOT__peg_._812) and (1599__SBML_DOT'SBML_DOT__peg_._381 or 1599__SBML_DOT'SBML_DOT__peg_._812).

Genes: 1599__SBML_DOT'SBML_DOT__peg_._382, 1599__SBML_DOT'SBML_DOT__peg_._380, 1599__SBML_DOT'SBML_DOT__peg_._1044, 1599__SBML_DOT'SBML_DOT__peg_._754, 1599__SBML_DOT'SBML_DOT__peg_._379, 1599__SBML_DOT'SBML_DOT__peg_._381, 1599__SBML_DOT'SBML_DOT__peg_._812